Sulfur metabolism in Saccharomyces cerevisiae S288C
Subsystem of The Consensus Genome-Scale Metabolic Model of Yeast (hongzhonglu/digital_cell_course), a genome-scale metabolic model of Saccharomyces cerevisiae S288C. It holds 12 reactions and 11 genes.

- hydrogen cyanide + thiosulfate ⇌ 2 H+ + sulphite + thiocyanate in the mitochondrion. thiosulfate:cyanide sulfurtranserase (EC 2.8.1.1, 2.8.1.-), encoded by TUM1 or RDL1 or RDL2. added after new annotation (PR #142) | MetaNetX ID curated (PR #220) | model.S(606,3687) curated (PR #222)
- H2O + NAD + hypotaurine → H+ + NADH + taurine in the cytoplasm. hypotaurine:NAD+ oxidoreductase (EC 1.8.1.3), no gene assigned. added after the Biolog update (PR #149); rhea:17385;cysteamine S-phosphate_P Source
- FMNH2 + oxygen + 2-hydroxyethane-1-sulfonate → FMN + glycolaldehyde + 2 H+ + H2O + sulphite in the cytoplasm. FMNH2-dependent alkanesulfonate monooxygenase (EC 1.14.14.5), no gene assigned. added after the Biolog update (PR #149); rhea:29715;2-hydroxyethane-1-sulfonate_S Source | model.S(601,3793) curated (PR #222)
- 4 H+ + 3 NADPH + sulphite → 3 H2O + hydrogen sulfide + 3 NADP(+) in the cytoplasm. sulfite reductase (NADPH2) (EC 1.8.1.2), encoded by MET10 and MET5. model.S(601,786) curated (PR #222)
- hydrogen sulfide + 2 oxygen → H+ + sulphate in the cytoplasm. Hydrogen sulfide oxidation, no gene assigned. added after the Biolog update (PR #149); general sulfur metabolism_S Source
- ADP + H+ + sulphate → 5'-adenylyl sulfate + phosphate in the cytoplasm. sulfate adenylyltransferase (ADP) (EC 2.7.7.5, 2.7.7.53), encoded by APA1. PMID 2556364.
- 5'-adenylyl sulfate + ATP → 3'-phospho-5'-adenylyl sulfate + ADP + H+ in the cytoplasm. adenylyl-sulfate kinase (EC 2.7.1.25), encoded by MET14. PMID 1654509.
- 3'-phospho-5'-adenylyl sulfate + TRX1 → adenosine 3',5'-bismonophosphate + H+ + sulphite + TRX1 disulphide in the cytoplasm. phosphoadenylyl-sulfate reductase (thioredoxin) (EC 1.8.4.8), encoded by (TRX2 and MET16) or (TRX1 and MET16). PMID 2203779. model.S(601,680) curated (PR #222)
- adenosine 3',5'-bismonophosphate + H2O → AMP + phosphate in the cytoplasm. 3',5'-bisphosphate nucleotidase (EC 3.1.3.7), encoded by MET22. PMID 7809627.
- TRX1 + 3-mercaptopyruvate ⇌ hydrogen sulfide + pyruvate + TRX1 disulphide in the cytoplasm. 3-mercaptopyruvate sulfurtransferase (EC 2.8.1.2), encoded by TUM1. Sulfur volatiles curation (PR #296)
- H2O + trithionate ⇌ sulphate + thiosulfate in the cytoplasm. trithionate thiosulfohydrolase (EC 3.12.1.1), no gene assigned. Sulfur volatiles curation (PR #296)
- 2-oxoglutarate + L-cysteine ⇌ L-glutamate + 3-mercaptopyruvate in the cytoplasm. L-cysteine:2-oxoglutarate aminotransferase (EC 2.6.1.1), no gene assigned. Sulfur volatiles curation (PR #296)

Genes: MET22, MET14, TRX2, MET16, TRX1, APA1, MET10, MET5, TUM1, RDL1, RDL2